One subsystem of KBase model GCF_000189295.2, a genome-scale metabolic model of Pseudodesulfovibrio mercurii: 3 reactions and 1 gene.
The model file names no subsystems; reactions are grouped by the subsystem or pathway that their identifiers have in BiGG, VMH, KEGG or MetaCyc, so a group may be only a fragment of its pathway.

reaction | equation | compartment | EC | gene rule | PMID
L-Isoleucine:2-oxoglutarate aminotransferase | 2-Oxoglutarate + L-Isoleucine ⇌ L-Glutamate + 3MOP | cytosol | 2.6.1.42 | DND132_RS02960 | -
L-Valine:2-oxoglutarate aminotransferase | 2-Oxoglutarate + L-Valine ⇌ L-Glutamate + 3-Methyl-2-oxobutanoate | cytosol | 2.6.1.42, 2.6.1.6 | DND132_RS02960 | -
L-Leucine:2-oxoglutarate aminotransferase | 2-Oxoglutarate + L-Leucine ⇌ L-Glutamate + 4MOP | cytosol | 2.6.1.42, 2.6.1.6, 2.6.1.67 | DND132_RS02960 | -

Subsystem: Valine, leucine and isoleucine degradation